One subsystem of AGORA 1.03 Acinetobacter johnsonii SH046, a genome-scale metabolic model of Acinetobacter johnsonii SH046: 169 reactions and 101 genes.

reaction | equation | compartment | EC | gene rule | PMID
1,2 diacylglycerol transport (extracellular to cytoplasm, n-C18:0) | 1,2-Diacyl-sn-glycerol (dioctadecanoyl, n-C18:0) [extracellular space] => 1,2-Diacyl-sn-glycerol (dioctadecanoyl, n-C18:0) [cytosol] | several | - | - | -
meso-2,6-Diaminoheptanedioate transport via proton symport, reversible | meso-2,6-Diaminoheptanedioate [extracellular space] + H+ [extracellular space] <=> meso-2,6-Diaminoheptanedioate [cytosol] + H+ [cytosol] | several | - | - | -
2-Demethylmenaquinone 8 uptake via ABC transporter | 2-Demethylmenaquinone 8 [extracellular space] + ATP [cytosol] + H2O [cytosol] => 2-Demethylmenaquinone 8 [cytosol] + ADP [cytosol] + H+ [cytosol] + phosphate [cytosol] | several | - | - | -
2-Hydroxyphenylacetate transport in via proton symport reversible | 2-Hydroxyphenylacetate [extracellular space] + H+ [extracellular space] <=> 2-Hydroxyphenylacetate [cytosol] + H+ [cytosol] | several | - | - | -
2-Oxobutanoate transport via proton symport, reversible | 2-Oxobutanoate [extracellular space] + H+ [extracellular space] <=> 2-Oxobutanoate [cytosol] + H+ [cytosol] | several | - | - | -
L-Dopa transport in via proton symport | L-dopa [extracellular space] + H+ [extracellular space] => L-dopa [cytosol] + H+ [cytosol] | several | - | - | -
3-Methyl-2-oxopentanoate transport via proton symport reversible | 3-methyl-2-oxopentanoate [extracellular space] + H+ [extracellular space] <=> 3-methyl-2-oxopentanoate [cytosol] + H+ [cytosol] | several | - | - | -
4-aminobenzoic acid transport via proton symport | 4-Aminobenzoate [extracellular space] + H+ [extracellular space] => 4-Aminobenzoate [cytosol] + H+ [cytosol] | several | - | - | -
L-Dopa transport in via proton symport | 5-hydroxy-L-tryptophan [extracellular space] + H+ [extracellular space] => 5-hydroxy-L-tryptophan [cytosol] + H+ [cytosol] | several | - | - | -
Transport of 4-Aminobutyrate  via Proton Symport, Reversible | 4-Aminobutanoate [extracellular space] + H+ [extracellular space] <=> 4-Aminobutanoate [cytosol] + H+ [cytosol] | several | - | g.2448.peg.2032 | -
Acetoacetate Transport via Proton Symport | acetoacetate [extracellular space] + H+ [extracellular space] <=> acetoacetate [cytosol] + H+ [cytosol] | several | - | g.2448.peg.154 | -
Acetaldehyde Reversible Transport | acetaldehyde [extracellular space] <=> acetaldehyde [cytosol] | several | - | - | -
N-Acetyl-D-glucosamine transport via PEP:Pyr PTS | N-acetyl-D-glucosamine [extracellular space] + Phosphoenolpyruvate [cytosol] => N-acetyl-D-glucosamine 6-phosphate(2-) [cytosol] + pyruvate [cytosol] | several | - | g.2448.peg.403 and unknown gene and g.2448.peg.2287 and unknown gene | -
Acetate Reversible Transport via Proton Symport | acetate [extracellular space] + H+ [extracellular space] <=> acetate [cytosol] + H+ [cytosol] | several | - | - | -
Adenosine Transport Cnt3 | Adenosine [extracellular space] + H+ [extracellular space] <=> Adenosine [cytosol] + H+ [cytosol] | several | - | - | -
2-oxoglutarate reversible transport via symport | 2-Oxoglutarate [extracellular space] + H+ [extracellular space] <=> 2-Oxoglutarate [cytosol] + H+ [cytosol] | several | - | g.2448.peg.2321 | -
L-alanyl-L-aspartate transport via ABC system | L-alanyl-L-aspartate [extracellular space] + ATP [cytosol] + H2O [cytosol] => ADP [cytosol] + L-alanyl-L-aspartate [cytosol] + H+ [cytosol] + phosphate [cytosol] | several | - | (g.2448.peg.260 or g.2448.peg.2857) or (g.2448.peg.224 or g.2448.peg.7) | -
L-alanyl-L-glutamine transport via ABC system | L-alanyl-L-glutamine [extracellular space] + ATP [cytosol] + H2O [cytosol] => ADP [cytosol] + L-alanyl-L-glutamine [cytosol] + H+ [cytosol] + phosphate [cytosol] | several | - | (g.2448.peg.260 or g.2448.peg.2857) or (g.2448.peg.224 or g.2448.peg.7) | -
L-alanyl-L-glutamate transport via ABC system | L-alanyl-L-glutamate [extracellular space] + ATP [cytosol] + H2O [cytosol] => ADP [cytosol] + L-alanyl-L-glutamate [cytosol] + H+ [cytosol] + phosphate [cytosol] | several | - | (g.2448.peg.260 or g.2448.peg.2857) or (g.2448.peg.7 or g.2448.peg.224) | -
L-alanylglycine transport via ABC system | L-alanylglycine [extracellular space] + ATP [cytosol] + H2O [cytosol] => ADP [cytosol] + L-alanylglycine [cytosol] + H+ [cytosol] + phosphate [cytosol] | several | - | (g.2448.peg.2857 or g.2448.peg.260) or (g.2448.peg.224 or g.2448.peg.7) | -
L-alanyl-L-histidine transport via ABC system | L-alanyl-L-histidine [extracellular space] + ATP [cytosol] + H2O [cytosol] => ADP [cytosol] + L-alanyl-L-histidine [cytosol] + H+ [cytosol] + phosphate [cytosol] | several | - | (g.2448.peg.260 or g.2448.peg.2857) or (g.2448.peg.7 or g.2448.peg.224) | -
L-alanyl-L-leucine transport via ABC system | L-alanyl-L-leucine [extracellular space] + ATP [cytosol] + H2O [cytosol] => ADP [cytosol] + L-alanyl-L-leucine [cytosol] + H+ [cytosol] + phosphate [cytosol] | several | - | (g.2448.peg.2857 or g.2448.peg.260) or (g.2448.peg.224 or g.2448.peg.7) | -
L-alanyl-L-threonine transport via ABC system | L-alanyl-L-threonine [extracellular space] + ATP [cytosol] + H2O [cytosol] => ADP [cytosol] + L-alanyl-L-threonine [cytosol] + H+ [cytosol] + phosphate [cytosol] | several | - | (g.2448.peg.2857 or g.2448.peg.260) or (g.2448.peg.7 or g.2448.peg.224) | -
L-Alanine Reversible Transport via Proton Symport | L-alanine [extracellular space] + H+ [extracellular space] <=> L-alanine [cytosol] + H+ [cytosol] | several | - | - | -
Alanine-Sodium symporter | L-alanine [extracellular space] + Sodium [extracellular space] <=> L-alanine [cytosol] + Sodium [cytosol] | several | - | g.2448.peg.2903 | -
arbutin transport via PEP:Pyr PTS | Arbutin [extracellular space] + Phosphoenolpyruvate [cytosol] => Arbutin 6-phosphate [cytosol] + pyruvate [cytosol] | several | - | g.2448.peg.2287 and unknown genes and g.2448.peg.403 | -
L arginine transport in via proton symport | L-argininium(1+) [extracellular space] + H+ [extracellular space] => L-argininium(1+) [cytosol] + H+ [cytosol] | several | - | g.2448.peg.2178 | -
L-asparagine reversible transport via proton symport | L-asparagine [extracellular space] + H+ [extracellular space] <=> L-asparagine [cytosol] + H+ [cytosol] | several | - | - | -
L-aspartate transport via ABC system | L-aspartate(1-) [extracellular space] + ATP [cytosol] + H2O [cytosol] => ADP [cytosol] + L-aspartate(1-) [cytosol] + H+ [cytosol] + phosphate [cytosol] | several | 3.6.3.21 | g.2448.peg.2238 and g.2448.peg.2100 and g.2448.peg.2848 and g.2448.peg.2732 | -
L-aspartate reversible transport via proton symport | L-aspartate(1-) [extracellular space] + H+ [extracellular space] <=> L-aspartate(1-) [cytosol] + H+ [cytosol] | several | - | - | -
Transport of (R)-3-hydroxybutanoate [extraorganism-cytosol](passive) | (R)-3-hydroxybutyrate [extracellular space] <=> (R)-3-hydroxybutyrate [cytosol] | several | - | g.2448.peg.3111 or g.2448.peg.2728 | -
butanesulfonate transport via ABC system | ATP [cytosol] + butanesulfonate [extracellular space] + H2O [cytosol] => ADP [cytosol] + butanesulfonate [cytosol] + H+ [cytosol] + phosphate [cytosol] | several | - | (g.2448.peg.1248 or g.2448.peg.1102) and (g.2448.peg.1452 or g.2448.peg.293) and g.2448.peg.1522 | -
Butyrate transport via proton symport | butyrate [extracellular space] + H+ [extracellular space] => butyrate [cytosol] + H+ [cytosol] | several | - | g.2448.peg.154 | -
Calcium transport via proton antiport, irreversible | calcium(2+) [extracellular space] + H+ [cytosol] => calcium(2+) [cytosol] + H+ [extracellular space] | several | - | unknown gene | -
cadmium transport out via ABC system | ATP [cytosol] + Cadmium [cytosol] + H2O [cytosol] => ADP [cytosol] + Cadmium [extracellular space] + H+ [cytosol] + phosphate [cytosol] | several | 3.6.3.3, 3.6.3.46 | g.2448.peg.2486 | -
cadmium transport out via antiport, reversible | Cadmium [cytosol] + H+ [extracellular space] + potassium [extracellular space] <=> Cadmium [extracellular space] + H+ [cytosol] + potassium [cytosol] | several | - | g.2448.peg.2919 or g.2448.peg.78 or g.2448.peg.1760 or g.2448.peg.2538 or g.2448.peg.3039 or g.2448.peg.2069 | -
potassium transport via uniport reversible (facilitated diffusion) | potassium [extracellular space] <=> potassium [cytosol] | several | - | g.2448.peg.118 or g.2448.peg.1813 | -
potassium proton antiporter irreversible | H+ [extracellular space] + potassium [cytosol] => H+ [cytosol] + potassium [extracellular space] | several | - | g.2448.peg.1548 or g.2448.peg.1687 | -
H+/K+ Gastric/Non-Gastric P-ATPase And ABC ATPase | ATP [cytosol] + H2O [cytosol] + potassium [extracellular space] => ADP [cytosol] + H+ [extracellular space] + potassium [cytosol] + phosphate [cytosol] | several | 3.6.3.10, 3.6.3.12 | g.2448.peg.993 or g.2448.peg.935 or g.2448.peg.956 | -
Zinc transport out via antiport | H+ [extracellular space] + potassium [extracellular space] + Zinc [cytosol] <=> H+ [cytosol] + potassium [cytosol] + Zinc [extracellular space] | several | - | g.2448.peg.2919 or g.2448.peg.2538 or g.2448.peg.1760 or g.2448.peg.3039 or g.2448.peg.78 or g.2448.peg.2069 | -
zinc transport via ABC system | ATP [cytosol] + H2O [cytosol] + Zinc [extracellular space] => ADP [cytosol] + H+ [cytosol] + phosphate [cytosol] + Zinc [cytosol] | several | 3.6.3.5 | g.2448.peg.2269 and g.2448.peg.2964 and g.2448.peg.2070 | -
L-cysteinylglycine transport via ABC system | ATP [cytosol] + L-cysteinylglycine [extracellular space] + H2O [cytosol] => ADP [cytosol] + L-cysteinylglycine [cytosol] + H+ [cytosol] + phosphate [cytosol] | several | - | (g.2448.peg.2857 or g.2448.peg.260) or (g.2448.peg.224 or g.2448.peg.7) | -
choline transport via proton symport, reversible | Choline [extracellular space] + H+ [extracellular space] <=> Choline [cytosol] + H+ [cytosol] | several | - | g.2448.peg.1631 or g.2448.peg.1781 | -
CO2 Transporter via Diffusion | CO2 [extracellular space] <=> CO2 [cytosol] | several | - | unknown gene | -
cobalt transport in/out via permease (no H+) | Co2+ [cytosol] <=> Co2+ [extracellular space] | several | - | g.2448.peg.286 or g.2448.peg.1709 | -
cytosine transport in via proton symport | cytosine [extracellular space] + H+ [extracellular space] => cytosine [cytosol] + H+ [cytosol] | several | - | - | -
L-cysteine reversible transport via proton symport | L-cysteine [extracellular space] + H+ [extracellular space] <=> L-cysteine [cytosol] + H+ [cytosol] | several | - | - | -
Cytidine Transport in via Proton Symport, Reversible | Cytidine [extracellular space] + H+ [extracellular space] <=> Cytidine [cytosol] + H+ [cytosol] | several | - | - | -
deoxyadenosine transport in via proton symport reversible | 2-deoxyadenosine [extracellular space] + H+ [extracellular space] <=> 2-deoxyadenosine [cytosol] + H+ [cytosol] | several | - | - | -
D-Alanine Transport via Proton Symport | D-alanine [extracellular space] + H+ [extracellular space] <=> D-alanine [cytosol] + H+ [cytosol] | several | - | (g.2448.peg.3040 or g.2448.peg.5 or g.2448.peg.2727) or ((g.2448.peg.2727 or g.2448.peg.5 or g.2448.peg.3040) and unknown gene) | -
Dopamine transport out via proton symport | dopaminium(1+) [cytosol] + H+ [cytosol] => dopaminium(1+) [extracellular space] + H+ [extracellular space] | several | - | - | -
d_Serine transport via proton symport | H+ [extracellular space] + D-serine [extracellular space] <=> H+ [cytosol] + D-serine [cytosol] | several | - | g.2448.peg.2727 or g.2448.peg.5 or g.2448.peg.3040 | -
D-Lactate Transport via Proton Symport | H+ [extracellular space] + (R)-lactate [extracellular space] <=> H+ [cytosol] + (R)-lactate [cytosol] | several | - | - | -
Ethanolamine transport in via proton symport | etha [extracellular space] + H+ [extracellular space] => Ethanolamine [cytosol] + H+ [cytosol] | several | - | g.2448.peg.1833 | -
ethanesulfonate transport via ABC system | ATP [cytosol] + ethanesulfonate [extracellular space] + H2O [cytosol] => ADP [cytosol] + ethanesulfonate [cytosol] + H+ [cytosol] + phosphate [cytosol] | several | - | (g.2448.peg.1248 or g.2448.peg.1102) and (g.2448.peg.293 or g.2448.peg.1452) and g.2448.peg.1522 | -
Ethanol Reversible Transport | ethanol [extracellular space] <=> ethanol [cytosol] | several | - | - | -
iron (II) transport via ABC system | ATP [cytosol] + Fe2+ [extracellular space] + H2O [cytosol] => ADP [cytosol] + Fe2+ [cytosol] + H+ [cytosol] + phosphate [cytosol] | several | - | g.2448.peg.59 or g.2448.peg.1208 | -
iron (III) transport via ABC system | ATP [cytosol] + Fe3+ [extracellular space] + H2O [cytosol] => ADP [cytosol] + Fe3+ [cytosol] + H+ [cytosol] + phosphate [cytosol] | several | 3.6.3.30 | unknown gene | -
formate transport via diffusion | Formate [extracellular space] <=> Formate [cytosol] | several | - | - | -
D-fructose transport via PEP:Pyr PTS | D-Fructose [extracellular space] + Phosphoenolpyruvate [cytosol] => D-Fructose 1-phosphate [cytosol] + pyruvate [cytosol] | several | - | g.2448.peg.2179 and g.2448.peg.403 and g.2448.peg.2287 and g.2448.peg.2179 and g.2448.peg.2287 | -
Galactitol transport via PEP:Pyr PTS | galactitol [extracellular space] + Phosphoenolpyruvate [cytosol] => Galactitol 1-phosphate [cytosol] + pyruvate [cytosol] | several | - | unknown gene and g.2448.peg.2287 and unknown gene and g.2448.peg.403 and unknown gene | -
D-glucosamine transport via PEP:Pyr PTS | D-Glucosamine [extracellular space] + Phosphoenolpyruvate [cytosol] => D-Glucosamine 6-phosphate [cytosol] + pyruvate [cytosol] | several | - | g.2448.peg.2287 and g.2448.peg.403 | -
Glycoaldehydye reversible transport | glycolaldehyde [extracellular space] <=> glycolaldehyde [cytosol] | several | - | - | -
D-glucose transport via PEP:Pyr PTS | D-glucose [extracellular space] + Phosphoenolpyruvate [cytosol] => D-Glucose 6-phosphate [cytosol] + pyruvate [cytosol] | several | - | unknown gene and g.2448.peg.2287 and unknown gene and g.2448.peg.403 and unknown gene | -
L-glutamine reversible transport via proton symport | L-glutamine [extracellular space] + H+ [extracellular space] <=> L-glutamine [cytosol] + H+ [cytosol] | several | - | - | -
L-glutamate transport via ABC system | ATP [cytosol] + L-glutamate(1-) [extracellular space] + H2O [cytosol] => ADP [cytosol] + L-glutamate(1-) [cytosol] + H+ [cytosol] + phosphate [cytosol] | several | 3.6.3.21 | g.2448.peg.2100 and g.2448.peg.2732 and g.2448.peg.2848 and g.2448.peg.2238 | -
L-glutamate transport via proton symport, reversible | L-glutamate(1-) [extracellular space] + H+ [extracellular space] <=> L-glutamate(1-) [cytosol] + H+ [cytosol] | several | - | g.2448.peg.1750 or g.2448.peg.1980 | -
Na+/glutamate symport (reversible) | L-glutamate(1-) [extracellular space] + Sodium [extracellular space] <=> L-glutamate(1-) [cytosol] + Sodium [cytosol] | several | - | g.2448.peg.1980 or g.2448.peg.1750 or g.2448.peg.432 or g.2448.peg.2496 | -
Glycyl-L-asparagine transport via ABC system | ATP [cytosol] + Glycyl-L-asparagine [extracellular space] + H2O [cytosol] => ADP [cytosol] + Glycyl-L-asparagine [cytosol] + H+ [cytosol] + phosphate [cytosol] | several | - | (g.2448.peg.2857 or g.2448.peg.260) or (g.2448.peg.224 or g.2448.peg.7) | -
Glycyl-L-aspartate transport via ABC system | ATP [cytosol] + Glycyl-L-aspartate [extracellular space] + H2O [cytosol] => ADP [cytosol] + Glycyl-L-aspartate [cytosol] + H+ [cytosol] + phosphate [cytosol] | several | - | (g.2448.peg.2857 or g.2448.peg.260) or (g.2448.peg.7 or g.2448.peg.224) | -
glycolate transport via proton symport, reversible | glycolate [extracellular space] + H+ [extracellular space] <=> glycolate [cytosol] + H+ [cytosol] | several | - | - | -
Gly-Cys ABC transporter | ATP [cytosol] + Gly-Cys [extracellular space] + H2O [cytosol] => ADP [cytosol] + Gly-Cys [cytosol] + H+ [cytosol] + phosphate [cytosol] | several | - | (g.2448.peg.2857 or g.2448.peg.260) or (g.2448.peg.7 or g.2448.peg.224) | -
Glycerol Transport via Channel | Glycerol [cytosol] <=> Glycerol [extracellular space] | several | - | - | -
Glycyl-L-glutamine transport via ABC system | ATP [cytosol] + Glycyl-L-glutamine [extracellular space] + H2O [cytosol] => ADP [cytosol] + Glycyl-L-glutamine [cytosol] + H+ [cytosol] + phosphate [cytosol] | several | - | (g.2448.peg.260 or g.2448.peg.2857) or (g.2448.peg.224 or g.2448.peg.7) | -
Glycyl-L-glutamate transport via ABC system | ATP [cytosol] + Glycyl-L-glutamate [extracellular space] + H2O [cytosol] => ADP [cytosol] + Glycyl-L-glutamate [cytosol] + H+ [cytosol] + phosphate [cytosol] | several | - | (g.2448.peg.260 or g.2448.peg.2857) or (g.2448.peg.7 or g.2448.peg.224) | -
Transport of Glycylleucine by the Apical Pept1 Amino Acid Transporters | Glycylleucine [extracellular space] + H+ [extracellular space] => Glycylleucine [cytosol] + H+ [cytosol] | several | - | (g.2448.peg.2857 or g.2448.peg.260) or (g.2448.peg.224 or g.2448.peg.7) | -
Glycyl-L-methionine transport via ABC system | ATP [cytosol] + Glycyl-L-methionine [extracellular space] + H2O [cytosol] => ADP [cytosol] + Glycyl-L-methionine [cytosol] + H+ [cytosol] + phosphate [cytosol] | several | - | (g.2448.peg.2857 or g.2448.peg.260) or (g.2448.peg.7 or g.2448.peg.224) | -
Glycyl-L-phenylalanine transport via ABC system | ATP [cytosol] + Glycylphenylalanine [extracellular space] + H2O [cytosol] => ADP [cytosol] + Glycylphenylalanine [cytosol] + H+ [cytosol] + phosphate [cytosol] | several | - | (g.2448.peg.260 or g.2448.peg.2857) or (g.2448.peg.224 or g.2448.peg.7) | -
Glycyl-L-proline transport via ABC system | ATP [cytosol] + Glycylproline [extracellular space] + H2O [cytosol] => ADP [cytosol] + Glycylproline [cytosol] + H+ [cytosol] + phosphate [cytosol] | several | - | (g.2448.peg.2857 or g.2448.peg.260) or (g.2448.peg.7 or g.2448.peg.224) | -
Glycyl-L-tyrosine transport via ABC system | ATP [cytosol] + Glycyl-L-tyrosine [extracellular space] + H2O [cytosol] => ADP [cytosol] + Glycyl-L-tyrosine [cytosol] + H+ [cytosol] + phosphate [cytosol] | several | - | (g.2448.peg.260 or g.2448.peg.2857) or (g.2448.peg.224 or g.2448.peg.7) | -
Glycine Reversible Transport via Proton Symport | Glycine [extracellular space] + H+ [extracellular space] <=> Glycine [cytosol] + H+ [cytosol] | several | - | g.2448.peg.2727 or g.2448.peg.3040 or g.2448.peg.5 | -
glutathione transport | Reduced glutathione [extracellular space] => Reduced glutathione [cytosol] | several | - | - | -
Transport of Guanine | Guanine [extracellular space] <=> Guanine [cytosol] | several | - | - | -
guanine transport in via proton symport | Guanine [extracellular space] + H+ [extracellular space] => Guanine [cytosol] + H+ [cytosol] | several | - | - | -
H2O Transport via Diffusion | H2O [extracellular space] <=> H2O [cytosol] | several | - | unknown gene | -
h2s transport (diffusion) | Hydrogen sulfide [extracellular space] <=> Hydrogen sulfide [cytosol] | several | - | - | -
Heme transport via ABC system | ATP [cytosol] + H2O [cytosol] + Protoheme [extracellular space] => ADP [cytosol] + H+ [cytosol] + Protoheme [cytosol] + phosphate [cytosol] | several | 3.6.3.41 | - | -
hexanesulfonate transport via ABC system | ATP [cytosol] + H2O [cytosol] + hexanesulfonate [extracellular space] => ADP [cytosol] + H+ [cytosol] + hexanesulfonate [cytosol] + phosphate [cytosol] | several | - | (g.2448.peg.1102 or g.2448.peg.1248) and g.2448.peg.1522 and (g.2448.peg.1452 or g.2448.peg.293) | -
Mercury (Hg+2) ABC transporter | ATP [cytosol] + H2O [cytosol] + Hg2+ [cytosol] => ADP [cytosol] + H+ [cytosol] + Hg2+ [extracellular space] + phosphate [cytosol] | several | - | g.2448.peg.2486 | -
Histamine transport out via proton symport | H+ [cytosol] + histamium [cytosol] => H+ [extracellular space] + histamium [extracellular space] | several | - | - | -
L-histidine transport via ABC system | ATP [cytosol] + H2O [cytosol] + L-histidine [extracellular space] => ADP [cytosol] + H+ [cytosol] + L-histidine [cytosol] + phosphate [cytosol] | several | 3.6.3.21 | g.2448.peg.1940 or g.2448.peg.1768 or g.2448.peg.1682 or g.2448.peg.1883 | -
hydroxyphenylacetate transport in via proton symporter | 4-hydroxyphenylacetate [extracellular space] + H+ [extracellular space] <=> 4-hydroxyphenylacetate [cytosol] + H+ [cytosol] | several | - | - | -
Hypoxanthine transport irreversible | Hypoxanthine [extracellular space] => Hypoxanthine [cytosol] | several | - | g.2448.peg.819 | -
L-isoleucine reversible transport via proton symport | H+ [extracellular space] + L-isoleucine [extracellular space] <=> H+ [cytosol] + L-isoleucine [cytosol] | several | - | g.2448.peg.841 | -
isethionate transport via ABC system | ATP [cytosol] + H2O [cytosol] + Isethionic acid [extracellular space] => ADP [cytosol] + H+ [cytosol] + Isethionic acid [cytosol] + phosphate [cytosol] | several | - | (g.2448.peg.1102 or g.2448.peg.1248) and g.2448.peg.1522 and (g.2448.peg.1452 or g.2448.peg.293) | -
L-cysteate transport via ABC system | L-cysteate(1-) [extracellular space] + ATP [cytosol] + H2O [cytosol] => L-cysteate(1-) [cytosol] + ADP [cytosol] + H+ [cytosol] + phosphate [cytosol] | several | - | (g.2448.peg.1248 or g.2448.peg.1102) and g.2448.peg.1522 and (g.2448.peg.1452 or g.2448.peg.293) | -
L-leucine reversible transport via proton symport | H+ [extracellular space] + L-leucine [extracellular space] <=> H+ [cytosol] + L-leucine [cytosol] | several | - | g.2448.peg.841 | -
L-Lactate Reversible Transport via Proton Symport | H+ [extracellular space] + (S)-lactate [extracellular space] <=> H+ [cytosol] + (S)-lactate [cytosol] | several | - | g.2448.peg.2935 | -
maltose transport via PEP:Pyr PTS | Maltose [extracellular space] + Phosphoenolpyruvate [cytosol] => Maltose 6-phosphate [cytosol] + pyruvate [cytosol] | several | - | g.2448.peg.2287 and unknown gene and g.2448.peg.403 and unknown gene | -
L-malate reversible transport via proton symport | H+ [extracellular space] + (S)-malate(2-) [extracellular space] <=> H+ [cytosol] + (S)-malate(2-) [cytosol] | several | - | - | -
D-mannose transport via PEP:Pyr PTS | D-Mannose [extracellular space] + Phosphoenolpyruvate [cytosol] => D-Mannose 6-phosphate [cytosol] + pyruvate [cytosol] | several | - | unknown gene and g.2448.peg.403 and unknown genes and g.2448.peg.2287 | -
L-methionyl-L-alanine transport via ABC system | ATP [cytosol] + H2O [cytosol] + L-methionyl-L-alanine [extracellular space] => ADP [cytosol] + H+ [cytosol] + L-methionyl-L-alanine [cytosol] + phosphate [cytosol] | several | - | (g.2448.peg.260 or g.2448.peg.2857) or (g.2448.peg.224 or g.2448.peg.7) | -
D-methionine transport via ABC system | ATP [cytosol] + H2O [cytosol] + D-Methionine [extracellular space] => ADP [cytosol] + H+ [cytosol] + D-Methionine [cytosol] + phosphate [cytosol] | several | - | (g.2448.peg.941 or g.2448.peg.868) and unknown gene and (g.2448.peg.423 or g.2448.peg.677 or g.2448.peg.453 or g.2448.peg.134) | -
L-methionine S-oxide transport via ABC system | ATP [cytosol] + H2O [cytosol] + L-Methionine Sulfoxide [extracellular space] => ADP [cytosol] + H+ [cytosol] + L-Methionine Sulfoxide [cytosol] + phosphate [cytosol] | several | - | unknown gene and (g.2448.peg.941 or g.2448.peg.868) and (g.2448.peg.453 or g.2448.peg.134 or g.2448.peg.423 or g.2448.peg.677) | -
L-methionine-S-oxide reductase, reversible | L-Methionine Sulfoxide + Reduced thioredoxin <=> H2O + L-methionine + Oxidized thioredoxin | cytosol | - | g.2448.peg.1747 | -
L-methionine reversible transport via proton symport | H+ [extracellular space] + L-methionine [extracellular space] <=> H+ [cytosol] + L-methionine [cytosol] | several | - | - | -
L-methionine R-oxide transport via ABC system | ATP [cytosol] + H2O [cytosol] + L-methionine-R-sulfoxide [extracellular space] => ADP [cytosol] + H+ [cytosol] + L-methionine-R-sulfoxide [cytosol] + phosphate [cytosol] | several | - | unknown gene and (g.2448.peg.677 or g.2448.peg.423 or g.2448.peg.134 or g.2448.peg.453) and (g.2448.peg.868 or g.2448.peg.941) | -
L-methionine transport via ABC system | ATP [cytosol] + H2O [cytosol] + L-methionine [extracellular space] => ADP [cytosol] + H+ [cytosol] + L-methionine [cytosol] + phosphate [cytosol] | several | - | (g.2448.peg.868 or g.2448.peg.941) and unknown gene and (g.2448.peg.134 or g.2448.peg.453 or g.2448.peg.677 or g.2448.peg.423) | -
Menaquinone Secretion/ Uptake (Menaquinone 8) | Menaquinone 8 [cytosol] <=> Menaquinone 8 [extracellular space] | several | - | - | -
mannitol transport via PEP:Pyr PTS | D-Mannitol [extracellular space] + Phosphoenolpyruvate [cytosol] => D-Mannitol 1-phosphate [cytosol] + pyruvate [cytosol] | several | - | g.2448.peg.403 and unknown gene and g.2448.peg.2287 and unknown genes | -
manganese transport in via proton symport | H+ [extracellular space] + Mn2+ [extracellular space] => H+ [cytosol] + Mn2+ [cytosol] | several | - | unknown gene | -
MOPS transport via ABC system | ATP [cytosol] + H2O [cytosol] + 3-(n-Morpholino)Propanesulfonic Acid [extracellular space] => ADP [cytosol] + H+ [cytosol] + 3-(n-Morpholino)Propanesulfonic Acid [cytosol] + phosphate [cytosol] | several | - | g.2448.peg.1522 and (g.2448.peg.1452 or g.2448.peg.293) and (g.2448.peg.1248 or g.2448.peg.1102) | -
methanesulfonate transport via ABC system (periplasm) | ATP [cytosol] + H2O [cytosol] + methanesulfonate [extracellular space] => ADP [cytosol] + H+ [cytosol] + methanesulfonate [cytosol] + phosphate [cytosol] | several | - | (g.2448.peg.1102 or g.2448.peg.1248) and g.2448.peg.1522 and (g.2448.peg.293 or g.2448.peg.1452) | -
Nicotinic acid transport by proton symport reversible | H+ [cytosol] + Nicotinate [cytosol] <=> H+ [extracellular space] + Nicotinate [extracellular space] | several | - | - | -
Transport of Ammonium ion | Ammonium [extracellular space] <=> Ammonium [cytosol] | several | - | g.2448.peg.906 or g.2448.peg.2382 or g.2448.peg.25 | -
nitrite transport in via proton symport, reversible | H+ [extracellular space] + Nitrite [extracellular space] <=> H+ [cytosol] + Nitrite [cytosol] | several | - | g.2448.peg.75 | -
nitrate transport via ABC system | ATP [cytosol] + H2O [cytosol] + Nitrate [extracellular space] => ADP [cytosol] + H+ [cytosol] + Nitrate [cytosol] + phosphate [cytosol] | several | - | 575586.4.peg.1358 | -
nitrate transport in via proton symport | H+ [extracellular space] + Nitrate [extracellular space] => H+ [cytosol] + Nitrate [cytosol] | several | - | g.2448.peg.75 | -
O2 Transport (Diffusion) | O2 [extracellular space] <=> O2 [cytosol] | several | - | unknown gene | -
Fatty Acid Transport via Diffusion | octadecenoate (n-C18:1) [extracellular space] <=> octadecenoate (n-C18:1) [cytosol] | several | - | - | -
orntithine reversible transport in via proton symport | H+ [extracellular space] + Ornithine [extracellular space] <=> H+ [cytosol] + Ornithine [cytosol] | several | - | - | -
Lead (Pb+2) ABC transporter | ATP [cytosol] + H2O [cytosol] + Lead [cytosol] => ADP [cytosol] + H+ [cytosol] + Lead [extracellular space] + phosphate [cytosol] | several | - | g.2448.peg.2486 | -
L-phenylalanine reversible transport via proton symport | H+ [extracellular space] + L-phenylalanine [extracellular space] <=> H+ [cytosol] + L-phenylalanine [cytosol] | several | - | unknown gene and (g.2448.peg.2995 or g.2448.peg.2351 or g.2448.peg.2625 or g.2448.peg.777 or g.2448.peg.2246) | -
phosphate transport via ABC system | ATP [cytosol] + H2O [cytosol] + phosphate [extracellular space] => ADP [cytosol] + H+ [cytosol] + 2 phosphate [cytosol] | several | 3.6.3.27 | g.2448.peg.1742 and g.2448.peg.1175 and g.2448.peg.1596 and g.2448.peg.1786 | -
Transport of Orthophosphate | H+ [extracellular space] + phosphate [extracellular space] <=> H+ [cytosol] + phosphate [cytosol] | several | - | g.2448.peg.2791 | -
Diphosphate export via proton symport | H+ [cytosol] + Diphosphate [cytosol] => H+ [extracellular space] + Diphosphate [extracellular space] | several | - | g.2448.peg.2791 | -
Transport of Proline via Pat4 | L-proline [extracellular space] <=> L-proline [cytosol] | several | - | g.2448.peg.2931 | -
L proline transport in via proton symport | H+ [extracellular space] + L-proline [extracellular space] => H+ [cytosol] + L-proline [cytosol] | several | - | g.2448.peg.2931 | -
Na+/Proline-L Symporter | Sodium [extracellular space] + L-proline [extracellular space] => Sodium [cytosol] + L-proline [cytosol] | several | - | g.2448.peg.1053 | -
putrescine transport in via proton symport | H+ [extracellular space] + Putrescine [extracellular space] <=> H+ [cytosol] + Putrescine [cytosol] | several | - | - | -
Pyridoxamine transport via ECF transporter | ATP [cytosol] + H2O [cytosol] + Pyridoxamine [extracellular space] => ADP [cytosol] + H+ [cytosol] + phosphate [cytosol] + Pyridoxamine [cytosol] | several | - | - | -
Pyridoxine transport via ECF transporter | ATP [cytosol] + H2O [cytosol] + Pyridoxine [extracellular space] => ADP [cytosol] + H+ [cytosol] + phosphate [cytosol] + Pyridoxine [cytosol] | several | - | - | -
Pyridoxal transport via ECF transporter | ATP [cytosol] + H2O [cytosol] + Pyridoxal [extracellular space] => ADP [cytosol] + H+ [cytosol] + phosphate [cytosol] + Pyridoxal [cytosol] | several | - | - | -
Ubiquinone-8 uptake via ABC transporter | ATP [cytosol] + H2O [cytosol] + Ubiquinone-8 [extracellular space] => ADP [cytosol] + H+ [cytosol] + phosphate [cytosol] + Ubiquinone-8 [cytosol] | several | - | - | -
salicin transport via PEP:Pyr PTS | Phosphoenolpyruvate [cytosol] + Salicin [extracellular space] => pyruvate [cytosol] + Salicin 6-phosphate [cytosol] | several | - | unknown gene and g.2448.peg.403 and unknown gene and g.2448.peg.2287 and unknown gene | -
D sorbitol transport via PEPPyr PTS | Phosphoenolpyruvate [cytosol] + D-glucitol [extracellular space] => pyruvate [cytosol] + D-Sorbitol 6-phosphate [cytosol] | several | - | unknown gene and g.2448.peg.2287 and g.2448.peg.403 and unknown genes | -
L-serine reversible transport via proton symport | H+ [extracellular space] + L-serine [extracellular space] <=> H+ [cytosol] + L-serine [cytosol] | several | - | g.2448.peg.5 or g.2448.peg.3040 or g.2448.peg.2727 | -
Siroheme transport via ABC system | ATP [cytosol] + H2O [cytosol] + Siroheme [extracellular space] => ADP [cytosol] + H+ [cytosol] + phosphate [cytosol] + Siroheme [cytosol] | several | - | - | -
sulfate transport in via proton symport | H+ [extracellular space] + sulfate [extracellular space] <=> H+ [cytosol] + sulfate [cytosol] | several | - | g.2448.peg.259 or g.2448.peg.3056 or g.2448.peg.2920 or g.2448.peg.1049 | -
spermidine transport via ABC system | ATP [cytosol] + H2O [cytosol] + Spermidine [extracellular space] => ADP [cytosol] + H+ [cytosol] + phosphate [cytosol] + Spermidine [cytosol] | several | 3.6.3.31 | unknown gene | -
Dopamine transport out via proton symport | H+ [cytosol] + serotonin(1+) [cytosol] => H+ [extracellular space] + serotonin(1+) [extracellular space] | several | - | - | -
succinate transport via proton symport | H+ [extracellular space] + Succinate [extracellular space] <=> H+ [cytosol] + Succinate [cytosol] | several | - | - | -
sucrose transport via PEP:Pyr PTS | Phosphoenolpyruvate [cytosol] + Sucrose [extracellular space] => pyruvate [cytosol] + Sucrose 6-phosphate [cytosol] | several | - | unknown genes and g.2448.peg.2287 and g.2448.peg.403 | -
sulfoacetate transport via ABC system | ATP [cytosol] + H2O [cytosol] + sulfoacetate [extracellular space] => ADP [cytosol] + H+ [cytosol] + phosphate [cytosol] + sulfoacetate [cytosol] | several | - | (g.2448.peg.293 or g.2448.peg.1452) and g.2448.peg.1522 and (g.2448.peg.1248 or g.2448.peg.1102) | -
sulfate transport via ABC system | ATP [cytosol] + H2O [cytosol] + sulfate [extracellular space] => ADP [cytosol] + H+ [cytosol] + phosphate [cytosol] + sulfate [cytosol] | several | 3.6.3.25 | g.2448.peg.2681 and g.2448.peg.2057 and g.2448.peg.2350 and g.2448.peg.2473 | -
taurine transport via ABC system | ATP [cytosol] + H2O [cytosol] + Taurine [extracellular space] => ADP [cytosol] + H+ [cytosol] + phosphate [cytosol] + Taurine [cytosol] | several | 3.6.3.36 | ((g.2448.peg.1248 or g.2448.peg.1102) and g.2448.peg.1522 and (g.2448.peg.293 or g.2448.peg.1452)) or g.2448.peg.178 | -
Thymidine Transport in via Proton Symport Reversible | H+ [extracellular space] + Thymidine [extracellular space] <=> H+ [cytosol] + Thymidine [cytosol] | several | - | - | -
Thiamine Transport in via Proton Antiport | H+ [cytosol] + Thiamin [extracellular space] <=> H+ [extracellular space] + Thiamin [cytosol] | several | - | unknown gene | -
L-threonine reversible transport via proton symport | H+ [extracellular space] + L-threonine [extracellular space] <=> H+ [cytosol] + L-threonine [cytosol] | several | - | - | -
trehalose transport via PEP:Pyr PTS | Phosphoenolpyruvate [cytosol] + Trehalose [extracellular space] => pyruvate [cytosol] + alpha,alpha-Trehalose 6-phosphate [cytosol] | several | 2.7.1.69 | g.2448.peg.403 and g.2448.peg.2287 and unknown genes | -
L-tryptophan reversible transport via proton symport | H+ [extracellular space] + L-tryptophan [extracellular space] <=> H+ [cytosol] + L-tryptophan [cytosol] | several | - | g.2448.peg.2995 or g.2448.peg.2351 or g.2448.peg.2625 or g.2448.peg.777 or g.2448.peg.2246 | -
Tryptamine transport out via proton symport | H+ [cytosol] + tryptaminium [cytosol] => H+ [extracellular space] + tryptaminium [extracellular space] | several | - | - | -
thiosulfate transport via ABC system | ATP [cytosol] + H2O [cytosol] + thiosulfate(2-) [extracellular space] => ADP [cytosol] + H+ [cytosol] + phosphate [cytosol] + thiosulfate(2-) [cytosol] | several | 3.6.3.25 | g.2448.peg.2681 or g.2448.peg.2350 | -
Tyramine transport in via proton symport reversible | H+ [extracellular space] + tyraminium [extracellular space] <=> H+ [cytosol] + tyraminium [cytosol] | several | - | - | -
L-tyrosine reversible transport via proton symport | H+ [extracellular space] + L-tyrosine [extracellular space] <=> H+ [cytosol] + L-tyrosine [cytosol] | several | - | g.2448.peg.777 or g.2448.peg.2246 or g.2448.peg.2351 or g.2448.peg.2995 or g.2448.peg.2625 | -
uracil transport in via proton symport | H+ [extracellular space] + uracil [extracellular space] => H+ [cytosol] + uracil [cytosol] | several | - | g.2448.peg.1354 or g.2448.peg.3044 | -
Uridine Transport in via Proton Symport Reversible | H+ [extracellular space] + Uridine [extracellular space] <=> H+ [cytosol] + Uridine [cytosol] | several | - | - | -
L-valine reversible transport via proton symport | H+ [extracellular space] + L-valine [extracellular space] <=> H+ [cytosol] + L-valine [cytosol] | several | - | g.2448.peg.841 | -
xanthine transport in via proton symport | H+ [extracellular space] + Xanthine [extracellular space] => H+ [cytosol] + Xanthine [cytosol] | several | - | g.2448.peg.571 | -
Major Facilitator(MFS) TCDB:2.A.1.14.6 | Chloride [extracellular space] <=> Chloride [cytosol] | several | - | unknown gene | -
Copper transport via ABC system | ATP [cytosol] + Cu2+ [extracellular space] + H2O [cytosol] => ADP [cytosol] + Cu2+ [cytosol] + H+ [cytosol] + phosphate [cytosol] | several | 3.6.3.4 | g.2448.peg.2486 | -
Copper export via ATPase | ATP [cytosol] + Cu2+ [cytosol] + H2O [cytosol] => ADP [cytosol] + Cu2+ [extracellular space] + H+ [cytosol] + phosphate [cytosol] | several | 3.6.3, 3.6.3.4 | g.2448.peg.2486 | -
L-lysine reversible transport via proton symport | H+ [extracellular space] + L-lysinium(1+) [extracellular space] <=> H+ [cytosol] + L-lysinium(1+) [cytosol] | several | - | g.2448.peg.724 | -
L-lysine transport out via proton antiport (cytoplasm to extracellular) | H+ [extracellular space] + L-lysinium(1+) [cytosol] => H+ [cytosol] + L-lysinium(1+) [extracellular space] | several | - | g.2448.peg.2943 or g.2448.peg.80 | -
magnesium transport via ABC system | ATP [cytosol] + H2O [cytosol] + magnesium [extracellular space] => ADP [cytosol] + H+ [cytosol] + magnesium [cytosol] + phosphate [cytosol] | several | 3.6.3.2 | unknown gene | -
magnesium transport in/out via permease (no H+) | magnesium [cytosol] <=> magnesium [extracellular space] | several | - | g.2448.peg.685 or (g.2448.peg.1709 or g.2448.peg.286) | -
propionate transporter, irreversible | propionate [cytosol] => propionate [extracellular space] | several | - | - | -
propionate transport in via proton symport irreversible | H+ [extracellular space] + propionate [extracellular space] => H+ [cytosol] + propionate [cytosol] | several | - | - | -
Propionate transport via proton symport reversible | H+ [cytosol] + propionate [cytosol] <=> H+ [extracellular space] + propionate [extracellular space] | several | - | - | -

Genes: g.2448.peg.2032, g.2448.peg.154, g.2448.peg.403, g.2448.peg.2287, g.2448.peg.2321, g.2448.peg.260, g.2448.peg.2857, g.2448.peg.224, g.2448.peg.7, g.2448.peg.2903, g.2448.peg.2178, g.2448.peg.2238, g.2448.peg.2100, g.2448.peg.2848, g.2448.peg.2732, g.2448.peg.3111, g.2448.peg.2728, g.2448.peg.1248, g.2448.peg.1102, g.2448.peg.1452, g.2448.peg.293, g.2448.peg.1522, g.2448.peg.2486, g.2448.peg.2919, g.2448.peg.78, g.2448.peg.1760, g.2448.peg.2538, g.2448.peg.3039, g.2448.peg.2069, g.2448.peg.1631, g.2448.peg.1781, g.2448.peg.286, g.2448.peg.1709, g.2448.peg.3040, g.2448.peg.5, g.2448.peg.2727, g.2448.peg.1833, g.2448.peg.59, g.2448.peg.1208, g.2448.peg.2179, g.2448.peg.1750, g.2448.peg.1980, g.2448.peg.432, g.2448.peg.2496, g.2448.peg.1940, g.2448.peg.1768, g.2448.peg.1682, g.2448.peg.1883, g.2448.peg.993, g.2448.peg.935, g.2448.peg.956, g.2448.peg.819, g.2448.peg.841, g.2448.peg.118, g.2448.peg.1813, g.2448.peg.1548, g.2448.peg.1687, g.2448.peg.724, g.2448.peg.2943, g.2448.peg.80, g.2448.peg.2935, g.2448.peg.941, g.2448.peg.868, g.2448.peg.423, g.2448.peg.677, g.2448.peg.453, g.2448.peg.134, g.2448.peg.1747, g.2448.peg.685, g.2448.peg.906, g.2448.peg.2382, g.2448.peg.25, g.2448.peg.75, 575586.4.peg.1358, g.2448.peg.2995, g.2448.peg.2351, g.2448.peg.2625, g.2448.peg.777, g.2448.peg.2246, g.2448.peg.1742, g.2448.peg.1175, g.2448.peg.1596, g.2448.peg.1786, g.2448.peg.2791, g.2448.peg.2931, g.2448.peg.1053, g.2448.peg.259, g.2448.peg.3056, g.2448.peg.2920, g.2448.peg.1049, g.2448.peg.2681, g.2448.peg.2057, g.2448.peg.2350, g.2448.peg.2473, g.2448.peg.178, g.2448.peg.1354, g.2448.peg.3044, g.2448.peg.571, g.2448.peg.2269, g.2448.peg.2964, g.2448.peg.2070

Subsystem: Transport, extracellular